Cardiolipin Biosynthesis CL(18:2(9Z,12Z)/14:0/20:2(11Z,14Z)/18:0) (PW299965)

Organism: Mus musculus
Category: Metabolic
Propagated by homology from PW218420

Summary
Cardiolipin (CL) is an important component of the inner mitochondrial membrane where it constitutes about 20% of the total lipid composition. It is essential for the optimal function of numerous enzymes that are involved in mitochondrial energy metabolism (Wikipedia). Cardiolipin biosynthesis occurs mainly in the mitochondria, but there also exists an alternative synthesis route for CDP-diacylglycerol that takes place in the endoplasmic reticulum. This second route may supplement this pathway. All membrane-localized enzymes are coloured dark green in the image. First, dihydroxyacetone phosphate (or glycerone phosphate) from glycolysis is used by the cytosolic enzyme glycerol-3-phosphate dehydrogenase [NAD(+)] to synthesize sn-glycerol 3-phosphate. Second, the mitochondrial outer membrane enzyme glycerol-3-phosphate acyltransferase esterifies an acyl-group to the sn-1 position of sn-glycerol 3-phosphate to form 1-acyl-sn-glycerol 3-phosphate (lysophosphatidic acid or LPA). Third, the enzyme 1-acyl-sn-glycerol-3-phosphate acyltransferase converts LPA into phosphatidic acid (PA or 1,2-diacyl-sn-glycerol 3-phosphate) by esterifying an acyl-group to the sn-2 position of the glycerol backbone. PA is then transferred to the inner mitochondrial membrane to continue cardiolipin synthesis. Fourth, magnesium-dependent phosphatidate cytidylyltransferase catalyzes the conversion of PA into CDP-diacylglycerol. Fifth, CDP-diacylglycerol--glycerol-3-phosphate 3-phosphatidyltransferase synthesizes phosphatidylglycerophosphate (PGP). Sixth, phosphatidylglycerophosphatase and protein-tyrosine phosphatase dephosphorylates PGP to form phosphatidylglycerol (PG). Last, cardiolipin synthase catalyzes the synthesis of cardiolipin by transferring a phosphatidyl group from a second CDP-diacylglycerol to PG. It requires a divalent metal cation cofactor.

Reactions among these elements
1. Dihydroxyacetone phosphate + NADH => Glycerol 3-phosphate + NAD; catalyst: Glycerol-3-phosphate dehydrogenase [NAD(+)], cytoplasmic (Gpd1)
2. Linoleoyl-CoA + Glycerol 3-phosphate => Coenzyme A + LysoPA(18:2(9Z,12Z)/0:0); catalyst: Glycerol-3-phosphate acyltransferase (Gpam), glycerol-3-phosphate acyltransferase

Proteins
Glycerol-3-phosphate dehydrogenase [NAD(+)], cytoplasmic (Gpd1, P13707); Glycerol-3-phosphate dehydrogenase [NAD(+)], cytoplasmic (Gpd1, Q5DTS5); 1-Acyl-sn-glycerol-3-phosphate acyltransferase epsilon (Agpat5, Q9D1E8); 1-acyl-sn-glycerol-3-phosphate acyltransferase epsilon (Agpat5, Q8CGN6); Phosphatidate cytidylyltransferase 2 (Cds2, Q99L43); Phosphatidate cytidylyltransferase 2 (Cds2, Q6NSU1); CDP-diacylglycerol--glycerol-3-phosphate 3-phosphatidyltransferase, mitochondrial (Pgs1, Q8BHF7); CDP-diacylglycerol--glycerol-3-phosphate 3-phosphatidyltransferase, mitochondrial (Pgs1, Q8R4R7); Phosphatidylglycerophosphatase and protein-tyrosine phosphatase 1 (Ptpmt1, Q66GT5); Phosphatidylglycerophosphatase and protein-tyrosine phosphatase 1 (Ptpmt1, Q9D622); Glycerol-3-phosphate acyltransferase; Cardiolipin synthase

Genes in the diagram
Gpam, Crls1

Metabolites
Coenzyme A; Cytidine monophosphate; Cytidine triphosphate; Dihydroxyacetone phosphate; Glycerol 3-phosphate; Hydrogen Ion; Linoleoyl-CoA; LysoPA(18:2(9Z,12Z)/0:0); NAD; NADH; PA(18:2(9Z,12Z)/14:0); PG(16:0/16:0); Phosphate; Pyrophosphate; Tetradecanoyl-CoA ; Water